Fatty acid oxidation in Lactobacillus iners AB 1
Subsystem of AGORA2 Lactobacillus iners AB 1, a genome-scale metabolic model of Lactobacillus iners AB 1, version 2.01. It holds 8 reactions and 5 genes.
Reactions are grouped by the subsystem they have in other AGORA2 strains.

1. acetyl-CoA C-acyltransferase (butanoyl-CoA) (r) (ACACT2r), EC 2.3.1.16
   Acetyl-CoA + Butanoyl-CoA <=> 3-Oxohexanoyl-CoA + CoA  (cytoplasm)
   Genes: WP_006729604.1 or LINAB1_RS0100495 or LINAB1_RS0100495
   MetaNetX MNXR343

2. acetyl-CoA C-acyltransferase (hexanoyl-CoA) (r) (ACACT3r), EC 2.3.1.16
   Acetyl-CoA + Hexanoyl-CoA (n-C6:0CoA) <=> 3-Oxooctanoyl-CoA + CoA  (cytoplasm)
   Genes: WP_006729604.1 or LINAB1_RS0100495
   MetaNetX MNXR344

3. acetyl-CoA C-acyltransferase (octanoyl-CoA) (r) (ACACT4r), EC 2.3.1.16
   Acetyl-CoA + Octanoyl-CoA (n-C8:0CoA) <=> 3-Oxodecanoyl-CoA + CoA  (cytoplasm)
   Genes: WP_006729604.1 or LINAB1_RS0100495
   MetaNetX MNXR345

4. acetyl-CoA C-acyltransferase (decanoyl-CoA) (r) (ACACT5r), EC 2.3.1.16
   Acetyl-CoA + Decanoyl-CoA (n-C10:0CoA) <=> 3-Oxododecanoyl-CoA + CoA  (cytoplasm)
   Genes: WP_006729604.1 or LINAB1_RS0100495
   MetaNetX MNXR346

5. acetyl-CoA C-acyltransferase (dodecanoyl-CoA) (r) (ACACT6r), EC 2.3.1.16
   Acetyl-CoA + Dodecanoyl-CoA (n-C12:0CoA) <=> 3-Oxotetradecanoyl-CoA + CoA  (cytoplasm)
   Genes: LINAB1_RS0100495 or WP_006729604.1
   MetaNetX MNXR347

6. acetyl-CoA C-acyltransferase (tetradecanoyl-CoA) (r) (ACACT7r), EC 2.3.1.16
   Acetyl-CoA + Tetradecanoyl-CoA (n-C14:0CoA) <=> 3-oxopalmitoyl-CoA(4-) + CoA  (cytoplasm)
   Genes: LINAB1_RS0100495 or WP_006729604.1
   MetaNetX MNXR348

7. O-Acylcarnitine acylhydrolase (ACAH)
   H2O + O-Acylcarnitine <=> R total + L-Carnitine + H+  (cytoplasm)
   Genes: LINAB1_RS0100750

8. Palmitoyl-CoA:retinol O-acyltransferase (PCOAAT)
   O2 + Palmitoyl-CoA (n-C16:0CoA) + All-trans-Retinol => Retinyl Palmitate + CoA + H2O  (cytoplasm)
   Genes: LINAB1_RS0106240 or WP_006729018.1

Genes: WP_006729604.1, LINAB1_RS0100495, LINAB1_RS0100750, LINAB1_RS0106240, WP_006729018.1